# Cardiolipin Biosynthesis CL(20:3(11Z,14Z,17Z)/20:5(5Z,8Z,11Z,14Z,17Z)/18:4(6Z,9Z,12Z,15Z)/22:5(7Z,10Z,13Z,16Z,19Z)) (SMP0337689)

Organism: Mus musculus
Category: Metabolite Pathway / Metabolic

## Summary
Cardiolipin (CL) is an important component of the inner mitochondrial membrane where it constitutes about 20% of the total lipid composition. It is essential for the optimal function of numerous enzymes that are involved in mitochondrial energy metabolism (Wikipedia). Cardiolipin biosynthesis occurs mainly in the mitochondria, but there also exists an alternative synthesis route for CDP-diacylglycerol that takes place in the endoplasmic reticulum. This second route may supplement this pathway. All membrane-localized enzymes are coloured dark green in the image. First, dihydroxyacetone phosphate (or glycerone phosphate) from glycolysis is used by the cytosolic enzyme glycerol-3-phosphate dehydrogenase [NAD(+)] to synthesize sn-glycerol 3-phosphate. Second, the mitochondrial outer membrane enzyme glycerol-3-phosphate acyltransferase esterifies an acyl-group to the sn-1 position of sn-glycerol 3-phosphate to form 1-acyl-sn-glycerol 3-phosphate (lysophosphatidic acid or LPA). Third, the enzyme 1-acyl-sn-glycerol-3-phosphate acyltransferase converts LPA into phosphatidic acid (PA or 1,2-diacyl-sn-glycerol 3-phosphate) by esterifying an acyl-group to the sn-2 position of the glycerol backbone. PA is then transferred to the inner mitochondrial membrane to continue cardiolipin synthesis. Fourth, magnesium-dependent phosphatidate cytidylyltransferase catalyzes the conversion of PA into CDP-diacylglycerol. Fifth, CDP-diacylglycerol--glycerol-3-phosphate 3-phosphatidyltransferase synthesizes phosphatidylglycerophosphate (PGP). Sixth, phosphatidylglycerophosphatase and protein-tyrosine phosphatase dephosphorylates PGP to form phosphatidylglycerol (PG). Last, cardiolipin synthase catalyzes the synthesis of cardiolipin by transferring a phosphatidyl group from a second CDP-diacylglycerol to PG. It requires a divalent metal cation cofactor.

## Proteins
Glycerol-3-phosphate dehydrogenase [NAD(+)], cytoplasmic (Gpd1, P13707); Glycerol-3-phosphate dehydrogenase [NAD(+)], cytoplasmic (Gpd1, Q5DTS5); 1-Acyl-sn-glycerol-3-phosphate acyltransferase epsilon (Agpat5, Q9D1E8); 1-acyl-sn-glycerol-3-phosphate acyltransferase epsilon (Agpat5, Q8CGN6); Phosphatidate cytidylyltransferase 2 (Cds2, Q99L43); Phosphatidate cytidylyltransferase 2 (Cds2, Q6NSU1); CDP-diacylglycerol--glycerol-3-phosphate 3-phosphatidyltransferase, mitochondrial (Pgs1, Q8BHF7); CDP-diacylglycerol--glycerol-3-phosphate 3-phosphatidyltransferase, mitochondrial (Pgs1, Q8R4R7); Phosphatidylglycerophosphatase and protein-tyrosine phosphatase 1 (Ptpmt1, Q66GT5); Phosphatidylglycerophosphatase and protein-tyrosine phosphatase 1 (Ptpmt1, Q9D622); Glycerol-3-phosphate acyltransferase; Cardiolipin synthase

## Genes in the diagram
Gpam, Crls1

## Metabolites
Coenzyme A; Cytidine monophosphate; Cytidine triphosphate; Dihydroxyacetone phosphate; Eicosapentaenoyl-CoA; Eicosatrienoyl-CoA; Glycerol 3-phosphate; Hydrogen Ion; NAD; NADH; PG(16:0/16:0); Phosphate; Pyrophosphate; Water

## Reactions among these elements
1. Dihydroxyacetone phosphate + NADH => Glycerol 3-phosphate + NAD; catalyst: Glycerol-3-phosphate dehydrogenase [NAD(+)], cytoplasmic (Gpd1)

## References
PMID 3027100, PMID 3755721, PMID 3015943, PMID 1721057, PMID 16682971, PMID 16141072